Valine, leucine and isoleucine degradation in an organism that the file does not name
Subsystem of Haemophilus_parainfluenzael (ChildrenGutMicrobialGEMs), a genome-scale metabolic model of an organism that the file does not name. It holds 3 reactions.

1. L-Leucine:2-oxoglutarate aminotransferase (rxn00806), EC 2.6.1.42
   2-Oxoglutarate + L-Leucine <-> L-Glutamate + 4MOP  (cyrosol)

2. L-Isoleucine:2-oxoglutarate aminotransferase (rxn01575), EC 2.6.1.42
   2-Oxoglutarate + L-Isoleucine <-> L-Glutamate + 3MOP  (cyrosol)

3. L-Valine:2-oxoglutarate aminotransferase (rxn00903), EC 2.6.1.42
   2-Oxoglutarate + L-Valine <-> L-Glutamate + 3-Methyl-2-oxobutanoate  (cyrosol)